A KEGG organism pathway
Organism: Jeongeupia sp. USM3 (Prokaryotes > Bacteria > Betaproteobacteria > Jeongeupia)
Genes are placed on KEGG's reference pathway by orthology. The organism may not use every step.
Only part of this genome's gene assignments is listed here.

[Interactions and regulation (reference wiring, genes placed by orthology)]
Colistin (INN)/Polymyxin B (INN) indirectly activates BJP62_16570 [parS].
BJP62_05875 [ampC] inhibits beta-Lactam antibiotics.
beta-Lactam antibiotics inhibits BJP62_09310 [mrcA], BJP62_13845 [mrdA], BJP62_11450 [ftsI] and the complex of BJP62_02620 [acrB]/BJP62_02640 [acrB]/BJP62_13550 [acrB] + BJP62_02625 [acrA]/BJP62_02635 [acrA]/BJP62_13555 [acrA] + BJP62_08995 [tolC] group (BJP62_08995 [tolC], BJP62_02615 [oprM], BJP62_02645 [oprM], BJP62_13545 [oprM]).
beta-Lactam antibiotics indirectly activates ampG.
ampG indirectly activates BJP62_06635 [nagZ].
BJP62_05965 [penP] inhibits beta-Lactam antibiotics.

[Genes]
BJP62_06635: glycoside hydrolase [K01207; EC 3.2.1.52]
BJP62_05875: class C beta-lactamase [K01467; EC 3.5.2.6]
BJP62_02625: efflux transporter periplasmic adaptor subunit [K03585]
BJP62_02635: efflux transporter periplasmic adaptor subunit [K03585]
BJP62_13555: efflux transporter periplasmic adaptor subunit [K03585]
BJP62_11450: cell division protein [K03587; EC 3.4.16.4]
BJP62_09310: penicillin-binding protein [K05366; EC 2.4.99.28, 3.4.16.4]
BJP62_13845: penicillin-binding protein 2 [K05515; EC 3.4.16.4]
ampG (BJP62_10890): muropeptide transporter AmpG [K08218]
BJP62_08995: hypothetical protein [K12340]
BJP62_05965: class A beta-lactamase [K17836; EC 3.5.2.6]
BJP62_16570: hypothetical protein [K18072; EC 2.7.13.3]
BJP62_02620: multidrug efflux RND transporter permease subunit [K18138]
BJP62_02640: RND transporter [K18138]
BJP62_13550: multidrug efflux RND transporter permease [K18138]
BJP62_02615: RND transporter [K18139]
BJP62_02645: hypothetical protein [K18139]
BJP62_13545: multidrug transporter [K18139]

Name of this pathway: beta-Lactam resistance - Jeongeupia sp. USM3
KEGG pathway jeu01501
Class: Human Diseases > Drug resistance: antimicrobial

The beta-lactam antibiotics are the most widely used group of antibiotics, which exert their effect by interfering with the structural crosslinking of peptidoglycans in bacterial cell walls. Over the past decades, a rapid increase in the number of beta-lactam-resistant clinical isolates is observed. Bacterial resistance to beta-lactam antibiotics can be achieved by any of the following strategies: producing inactivating enzymes called beta-lactamases, altering the beta-lactam targets of penicillin-binding proteins (PBPs), reducing transport of beta-lactams into the periplasmic space via changes in porins, and using the mechanisms for exclusion of beta-lactams by way of efflux pumps. Resistance may result from intrinsic properties of organisms, through gene mutations, and through plasmid- and transposon-specified genes.
